Transport reactions in Homo sapiens (part 1 of 21)
Subsystem of blankName (saracardoso/Metabolic_Models), a genome-scale metabolic model of Homo sapiens. It holds 4034 reactions and 586 genes.

1. MAR07294
   glucosyl-(alpha-D-mannosyl)6-beta-D-mannosyl-diacetylchitobiosyl-L-asparagine (protein) [endoplasmic reticulum] -> glucosyl-(alpha-D-mannosyl)6-beta-D-mannosyl-diacetylchitobiosyl-L-asparagine (protein) [Golgi apparatus]

2. MAR07295
   (alpha-D-Glucosyl)3-(alpha-D-mannosyl)8-beta-D-mannosyl-diacetylchitobiosyl-L-asparagine (protein) [endoplasmic reticulum] -> (alpha-D-Glucosyl)3-(alpha-D-mannosyl)8-beta-D-mannosyl-diacetylchitobiosyl-L-asparagine (protein) [Golgi apparatus] Closed in the default model.

3. MAR07296
   (alpha-D-Glucosyl)2-(alpha-D-mannosyl)8-beta-D-mannosyl-diacetylchitobiosyl-L-asparagine (protein) [endoplasmic reticulum] -> (alpha-D-Glucosyl)2-(alpha-D-mannosyl)8-beta-D-mannosyl-diacetylchitobiosyl-L-asparagine (protein) [Golgi apparatus] Closed in the default model.

4. MAR07297
   (alpha-D-Glucosyl)-(alpha-D-mannosyl)8-beta-D-mannosyl-diacetylchitobiosyl-L-asparagine (protein) [endoplasmic reticulum] -> (alpha-D-Glucosyl)-(alpha-D-mannosyl)8-beta-D-mannosyl-diacetylchitobiosyl-L-asparagine (protein) [Golgi apparatus] Closed in the default model.

5. MAR07298
   glucosyl-(alpha-D-mannosyl)7-beta-D-mannosyl-diacetylchitobiosyl-L-asparagine, isoform B (protein) [endoplasmic reticulum] -> glucosyl-(alpha-D-mannosyl)7-beta-D-mannosyl-diacetylchitobiosyl-L-asparagine, isoform B (protein) [Golgi apparatus]

6. MAR07299
   glucosyl-(alpha-D-mannosyl)7-beta-D-mannosyl-diacetylchitobiosyl-L-asparagine, isoform C (protein) [endoplasmic reticulum] -> glucosyl-(alpha-D-mannosyl)7-beta-D-mannosyl-diacetylchitobiosyl-L-asparagine, isoform C (protein) [Golgi apparatus] Closed in the default model.

7. MAR07300
   (alpha-D-mannosyl)7-beta-D-mannosyl-diacetylchitobiosyl-L-asparagine, isoform B (protein) [endoplasmic reticulum] -> (alpha-D-mannosyl)7-beta-D-mannosyl-diacetylchitobiosyl-L-asparagine, isoform B (protein) [Golgi apparatus]

8. MAR02514
   (4Z,7Z,10Z,13Z,16Z,19Z)-docosahexaenoyl-CoA [cytosol] <-> (4Z,7Z,10Z,13Z,16Z,19Z)-docosahexaenoyl-CoA [peroxisome]

9. MAR02412
   (4Z,7Z,10Z,13Z,16Z)-docosapentaenoyl-CoA [cytosol] <-> (4Z,7Z,10Z,13Z,16Z)-docosapentaenoyl-CoA [peroxisome]

10. MAR03106
   acetyl-CoA [cytosol] <-> acetyl-CoA [peroxisome]

11. MAR03481
   phytanoyl-CoA [cytosol] <-> phytanoyl-CoA [peroxisome]
   Genes: SCP2

12. MAR03517
   4(R),8-dimethyl-nonanoyl-CoA [cytosol] <-> 4(R),8-dimethyl-nonanoyl-CoA [peroxisome]

13. MAR01619, EC 6.2.1.7
   3alpha,7alpha,12alpha-trihydroxy-5beta-cholestanate [cytosol] <-> 3alpha,7alpha,12alpha-trihydroxy-5beta-cholestanate [endoplasmic reticulum]
   Genes: SLC27A5 or SLC27A2
   Evidence: PMID 12543708

14. MAR01620, EC 6.2.1.7
   3alpha,7alpha,12alpha-trihydroxy-5beta-cholestanate [cytosol] <-> 3alpha,7alpha,12alpha-trihydroxy-5beta-cholestanate [mitochondria]
   Genes: SLC27A5 or SLC27A2
   Evidence: PMID 12543708

15. Lipid, Flip-Flop Intracellular Transport, EC 2.3.1.21
   3alpha,7alpha,12alpha-trihydroxy-5beta-cholestanate [mitochondria] <-> 3alpha,7alpha,12alpha-trihydroxy-5beta-cholestanate [peroxisome]
   Evidence: PMID 12840657

16. MAR01622
   3alpha,7alpha,12alpha-trihydroxy-5beta-cholestanate [cytosol] + ATP [cytosol] + H2O [cytosol] -> 3alpha,7alpha,12alpha-trihydroxy-5beta-cholestanate [peroxisome] + ADP [cytosol] + H+ [cytosol] + Pi [cytosol]
   Genes: ABCD3
   Evidence: PMID 17173541

17. MAR01623
   3alpha,7alpha,12alpha-trihydroxy-5beta-cholestanate [cytosol] -> 3alpha,7alpha,12alpha-trihydroxy-5beta-cholestanate [peroxisome] Closed in the default model.

18. MAR01629, EC 1.14.13.95
   25(R)THCA-CoA [cytosol] <-> 25(R)THCA-CoA [peroxisome]
   Genes: CYP8B1
   Evidence: PMID 12543708

19. MAR01630, EC 1.14.13.95
   25(R)THCA-CoA [cytosol] <-> 25(R)THCA-CoA [mitochondria]
   Genes: CYP8B1
   Evidence: PMID 12543708

20. MAR01631, EC 1.14.13.95
   25(R)THCA-CoA [cytosol] <-> 25(R)THCA-CoA [endoplasmic reticulum]
   Genes: CYP8B1
   Evidence: PMID 12543708

21. Postulated Transport Reaction
   25(R)THCA-CoA [endoplasmic reticulum] + ATP [endoplasmic reticulum] + H2O [endoplasmic reticulum] -> 25(R)THCA-CoA [peroxisome] + ADP [endoplasmic reticulum] + H+ [endoplasmic reticulum] + Pi [endoplasmic reticulum]
   Evidence: PMID 12543708, 17034878 Closed in the default model.

22. MAR01665, EC 6.2.1.7
   cholate [peroxisome] -> cholate [cytosol]
   Genes: SLC27A5 or SLC27A2
   Evidence: PMID 12543708

23. MAR01850
   cholate [cytosol] -> cholate [endoplasmic reticulum]
   Evidence: PMID 15975683 Closed in the default model.

24. MAR08658
   ATP [cytosol] + cholate [cytosol] + H2O [cytosol] -> ADP [cytosol] + cholate [extracellular] + H+ [cytosol] + Pi [cytosol]
   Genes: ABCB11 or ABCC3 Closed in the default model.

25. MAR08659
   cholate [extracellular] + HCO3- [cytosol] -> cholate [cytosol] + HCO3- [extracellular]
   Genes: SLCO1A2 or SLCO1B3 or SLCO1B1 Closed in the default model.

26. MAR06063
   GSH [cytosol] + HCO3- [cytosol] + ursodeoxycholate [extracellular] <-> GSH [extracellular] + HCO3- [extracellular] + ursodeoxycholate [cytosol]
   Genes: SLCO1A2 and SLCO1B3
   Evidence: PMID 11076394, 11076396, 14579113

27. MAR06064
   GSH [cytosol] + HCO3- [cytosol] + tauroursodeoxycholate [extracellular] <-> GSH [extracellular] + HCO3- [extracellular] + tauroursodeoxycholate [cytosol]
   Genes: SLCO1A2 and SLCO1B3
   Evidence: PMID 11076394, 11076396, 14579113

28. MAR06095
   bilirubin [extracellular] + GSH [cytosol] + HCO3- [cytosol] <-> bilirubin [cytosol] + GSH [extracellular] + HCO3- [extracellular]
   Genes: SLCO1A2 and SLCO1B3
   Evidence: PMID 11076394, 11076396, 14579113

29. MAR04765
   bilirubin [cytosol] <-> bilirubin [endoplasmic reticulum]
   Evidence: PMID 12883891, 12856180, 11023036, 1554704, 18021224, 4553030, 793184, 8725559, 8781017, 12739169

30. MAR05004
   bilirubin [cytosol] + Na+ [cytosol] -> bilirubin [endoplasmic reticulum] + Na+ [endoplasmic reticulum]
   Genes: CP
   Evidence: PMID 11023036, 1554704, 18021224, 4553030, 8725559 Closed in the default model.

31. MAR06100
   GSH [cytosol] + HCO3- [cytosol] + reverse triiodthyronine [extracellular] <-> GSH [extracellular] + HCO3- [extracellular] + reverse triiodthyronine [cytosol]
   Genes: SLCO1A2 and SLCO1B3
   Evidence: PMID 11076394, 11076396, 14579113

32. MAR06106
   GSH [cytosol] + HCO3- [cytosol] + leukotriene E4 [extracellular] <-> GSH [extracellular] + HCO3- [extracellular] + leukotriene E4 [cytosol]
   Genes: SLCO1B1
   Evidence: PMID 11076394, 11076396, 14579113

33. MAR06220
   20-hydroxy-arachidonate [cytosol] + GSH [extracellular] + HCO3- [extracellular] -> 20-hydroxy-arachidonate [extracellular] + GSH [cytosol] + HCO3- [cytosol]
   Genes: SLCO2A1
   Evidence: PMID 11076394, 11076396, 14579113 Closed in the default model.

34. MAR08771
   ATP [cytosol] + GSH [cytosol] + H2O [cytosol] -> ADP [cytosol] + GSH [mitochondria] + H+ [cytosol] + Pi [cytosol] Closed in the default model.

35. MAR06391
   AKG [cytosol] + GSH [mitochondria] <-> AKG [mitochondria] + GSH [cytosol]
   Genes: SLC25A11
   Evidence: PMID 15845418

36. MAR08022
   AKG [cytosol] + L-2-aminoadipate [mitochondria] <-> AKG [mitochondria] + L-2-aminoadipate [cytosol]
   Genes: SLC25A21

37. MAR04237
   2-oxoadipate [cytosol] + AKG [mitochondria] -> 2-oxoadipate [mitochondria] + AKG [cytosol]
   Genes: SLC25A21
   Evidence: PMID 14598172 Closed in the default model.

38. MAR06014
   AKG [cytosol] + pyruvate [extracellular] -> AKG [extracellular] + pyruvate [cytosol]
   Genes: SLC16A8 or SLC16A6 or SLC16A7 or SLC16A3 or SLC16A1 or SLC16A4 or SLC16A5
   Evidence: PMID 12739169 Closed in the default model.

39. MAR04933
   AKG [extracellular] + Na+ [extracellular] -> AKG [cytosol] + Na+ [cytosol]
   Genes: SLC25A19
   Evidence: PMID 11287335, 11327718

40. MAR06022
   acetate [extracellular] + AKG [cytosol] -> acetate [cytosol] + AKG [extracellular]
   Genes: SLC16A8 or SLC16A6 or SLC16A7 or SLC16A3 or SLC16A1 or SLC16A4 or SLC16A5
   Evidence: PMID 12739169 Closed in the default model.

41. MAR06001
   acetate [cytosol] + acetoacetate [extracellular] <-> acetate [extracellular] + acetoacetate [cytosol]
   Genes: SLC16A8 or SLC16A6 or SLC16A7 or SLC16A3 or SLC16A1 or SLC16A4 or SLC16A5
   Evidence: PMID 12739169

42. MAR04934
   acetate [extracellular] + Na+ [extracellular] -> acetate [cytosol] + Na+ [cytosol]
   Evidence: PMID 12107270, 12739169, 12829793, 17245649, 18375207, 8476015, 8557697, 9786900 Closed in the default model.

43. MAR06015
   acetate [cytosol] + pyruvate [extracellular] <-> acetate [extracellular] + pyruvate [cytosol]
   Genes: SLC16A8 or SLC16A6 or SLC16A7 or SLC16A3 or SLC16A1 or SLC16A4 or SLC16A5
   Evidence: PMID 12739169

44. MAR04935
   acetate [extracellular] + H+ [extracellular] -> acetate [cytosol] + H+ [cytosol]
   Genes: SLC16A8 or SLC16A6 or SLC16A7 or SLC16A3 or SLC16A1 or SLC16A4 or SLC16A5
   Evidence: PMID 12107270, 12739169, 12829793, 17173541, 17245649, 18305372, 18375207, 8476015, 8557697, 9651205, 9786900 Closed in the default model.

45. MAR06031
   acetate [cytosol] + formate [extracellular] -> acetate [extracellular] + formate [cytosol]
   Genes: SLC16A8 or SLC16A6 or SLC16A7 or SLC16A3 or SLC16A1 or SLC16A4 or SLC16A5
   Evidence: PMID 12739169 Closed in the default model.

46. MAR06008
   2-hydroxybutyrate [cytosol] + acetate [extracellular] -> 2-hydroxybutyrate [extracellular] + acetate [cytosol]
   Genes: SLC16A8 or SLC16A6 or SLC16A7 or SLC16A3 or SLC16A1 or SLC16A4 or SLC16A5
   Evidence: PMID 12739169 Closed in the default model.

47. MAR06054
   (R)-3-hydroxybutanoate [cytosol] + 2-hydroxybutyrate [extracellular] -> (R)-3-hydroxybutanoate [extracellular] + 2-hydroxybutyrate [cytosol]
   Genes: SLC16A8 or SLC16A6 or SLC16A7 or SLC16A3 or SLC16A1 or SLC16A4 or SLC16A5
   Evidence: PMID 12739169 Closed in the default model.

48. MAR05018
   (R)-3-hydroxybutanoate [extracellular] + H+ [extracellular] -> (R)-3-hydroxybutanoate [cytosol] + H+ [cytosol]
   Genes: SLC16A8 or SLC16A6 or SLC16A7 or SLC16A3 or SLC16A1 or SLC16A4 or SLC16A5
   Evidence: PMID 12739169, 18305372 Closed in the default model.

49. MAR06021
   (R)-3-hydroxybutanoate [cytosol] + pyruvate [extracellular] -> (R)-3-hydroxybutanoate [extracellular] + pyruvate [cytosol]
   Genes: SLC16A8 or SLC16A6 or SLC16A7 or SLC16A3 or SLC16A1 or SLC16A4 or SLC16A5
   Evidence: PMID 12739169 Closed in the default model.

50. MAR06053
   (R)-3-hydroxybutanoate [cytosol] + retinoate [extracellular] <-> (R)-3-hydroxybutanoate [extracellular] + retinoate [cytosol]
   Genes: SLC16A8 or SLC16A6 or SLC16A7 or SLC16A3 or SLC16A1 or SLC16A4 or SLC16A5
   Evidence: PMID 12739169

51. MAR06035
   acetate [cytosol] + retinoate [extracellular] <-> acetate [extracellular] + retinoate [cytosol]
   Genes: SLC16A8 or SLC16A6 or SLC16A7 or SLC16A3 or SLC16A1 or SLC16A4 or SLC16A5
   Evidence: PMID 12739169

52. MAR06033
   acetate [extracellular] + L-lactate [cytosol] -> acetate [cytosol] + L-lactate [extracellular]
   Genes: SLC16A8 or SLC16A6 or SLC16A7 or SLC16A3 or SLC16A1 or SLC16A4 or SLC16A5
   Evidence: PMID 12739169 Closed in the default model.

53. MAR06032
   acetate [cytosol] + propanoate [extracellular] -> acetate [extracellular] + propanoate [cytosol]
   Genes: SLC16A8 or SLC16A6 or SLC16A7 or SLC16A3 or SLC16A1 or SLC16A4 or SLC16A5
   Evidence: PMID 12739169 Closed in the default model.

54. MAR06036
   (R)-3-hydroxybutanoate [cytosol] + acetate [extracellular] -> (R)-3-hydroxybutanoate [extracellular] + acetate [cytosol]
   Genes: SLC16A8 or SLC16A6 or SLC16A7 or SLC16A3 or SLC16A1 or SLC16A4 or SLC16A5
   Evidence: PMID 12739169 Closed in the default model.

55. MAR06034
   acetate [cytosol] + butyrate [extracellular] -> acetate [extracellular] + butyrate [cytosol]
   Genes: SLC16A8 or SLC16A6 or SLC16A7 or SLC16A3 or SLC16A1 or SLC16A4 or SLC16A5
   Evidence: PMID 12739169 Closed in the default model.

56. MAR06019
   butyrate [cytosol] + pyruvate [extracellular] -> butyrate [extracellular] + pyruvate [cytosol]
   Genes: SLC16A8 or SLC16A6 or SLC16A7 or SLC16A3 or SLC16A1 or SLC16A4 or SLC16A5
   Evidence: PMID 12739169 Closed in the default model.

57. MAR00155
   butyrate [extracellular] -> butyrate [cytosol]
   Genes: SLC27A6 or FABP3 or SLC27A1 or CD36 or SLC27A3 or FABP2 or FABP1 or FABP7 or FABP5 or SLC27A4 or FABP6 or FABP4 or FABP12 or FABP9 Closed in the default model.

58. MAR06039
   butyrate [cytosol] + formate [extracellular] -> butyrate [extracellular] + formate [cytosol]
   Genes: SLC16A8 or SLC16A6 or SLC16A7 or SLC16A3 or SLC16A1 or SLC16A4 or SLC16A5
   Evidence: PMID 12739169 Closed in the default model.

59. MAR06012
   2-hydroxybutyrate [cytosol] + butyrate [extracellular] -> 2-hydroxybutyrate [extracellular] + butyrate [cytosol]
   Genes: SLC16A8 or SLC16A6 or SLC16A7 or SLC16A3 or SLC16A1 or SLC16A4 or SLC16A5
   Evidence: PMID 12739169 Closed in the default model.

60. MAR08075
   2-hydroxybutyrate [extracellular] + H+ [extracellular] -> 2-hydroxybutyrate [cytosol] + H+ [cytosol]
   Genes: SLC16A7 or SLC16A3 or SLC16A1

61. MAR06006
   2-hydroxybutyrate [cytosol] + acetoacetate [extracellular] -> 2-hydroxybutyrate [extracellular] + acetoacetate [cytosol]
   Genes: SLC16A8 or SLC16A6 or SLC16A7 or SLC16A3 or SLC16A1 or SLC16A4 or SLC16A5
   Evidence: PMID 12739169 Closed in the default model.

62. MAR06000
   acetoacetate [cytosol] + pyruvate [extracellular] -> acetoacetate [extracellular] + pyruvate [cytosol]
   Genes: SLC16A8 or SLC16A6 or SLC16A7 or SLC16A3 or SLC16A1 or SLC16A4 or SLC16A5
   Evidence: PMID 12739169 Closed in the default model.

63. MAR04976
   acetoacetate [extracellular] + H+ [extracellular] -> acetoacetate [cytosol] + H+ [cytosol]
   Genes: SLC16A8 or SLC16A6 or SLC16A7 or SLC16A3 or SLC16A1 or SLC16A4 or SLC16A5
   Evidence: PMID 12107270, 12739169, 12829793, 17173541, 17245649, 18305372, 18375207, 8476015, 8557697, 9786900 Closed in the default model.

64. MAR06002
   acetoacetate [cytosol] + formate [extracellular] -> acetoacetate [extracellular] + formate [cytosol]
   Genes: SLC16A8 or SLC16A6 or SLC16A7 or SLC16A3 or SLC16A1 or SLC16A4 or SLC16A5
   Evidence: PMID 12739169 Closed in the default model.

65. MAR06004
   acetoacetate [extracellular] + L-lactate [cytosol] -> acetoacetate [cytosol] + L-lactate [extracellular]
   Genes: SLC16A8 or SLC16A6 or SLC16A7 or SLC16A3 or SLC16A1 or SLC16A4 or SLC16A5
   Evidence: PMID 12739169 Closed in the default model.

66. MAR06003
   acetoacetate [cytosol] + propanoate [extracellular] -> acetoacetate [extracellular] + propanoate [cytosol]
   Genes: SLC16A8 or SLC16A6 or SLC16A7 or SLC16A3 or SLC16A1 or SLC16A4 or SLC16A5
   Evidence: PMID 12739169 Closed in the default model.

67. MAR06025
   acetoacetate [extracellular] + AKG [cytosol] -> acetoacetate [cytosol] + AKG [extracellular]
   Genes: SLC16A8 or SLC16A6 or SLC16A7 or SLC16A3 or SLC16A1 or SLC16A4 or SLC16A5
   Evidence: PMID 12739169 Closed in the default model.

68. MAR06005
   acetoacetate [cytosol] + retinoate [extracellular] -> acetoacetate [extracellular] + retinoate [cytosol]
   Genes: SLC16A8 or SLC16A6 or SLC16A7 or SLC16A3 or SLC16A1 or SLC16A4 or SLC16A5
   Evidence: PMID 12739169 Closed in the default model.

69. MAR06047
   (R)-3-hydroxybutanoate [cytosol] + acetoacetate [extracellular] -> (R)-3-hydroxybutanoate [extracellular] + acetoacetate [cytosol]
   Genes: SLC16A8 or SLC16A6 or SLC16A7 or SLC16A3 or SLC16A1 or SLC16A4 or SLC16A5
   Evidence: PMID 12739169 Closed in the default model.

70. MAR06046
   acetoacetate [cytosol] + butyrate [extracellular] -> acetoacetate [extracellular] + butyrate [cytosol]
   Genes: SLC16A8 or SLC16A6 or SLC16A7 or SLC16A3 or SLC16A1 or SLC16A4 or SLC16A5
   Evidence: PMID 12739169 Closed in the default model.

71. MAR06043
   butyrate [cytosol] + propanoate [extracellular] -> butyrate [extracellular] + propanoate [cytosol]
   Genes: SLC16A8 or SLC16A6 or SLC16A7 or SLC16A3 or SLC16A1 or SLC16A4 or SLC16A5
   Evidence: PMID 12739169 Closed in the default model.

72. MAR06027
   AKG [cytosol] + butyrate [extracellular] -> AKG [extracellular] + butyrate [cytosol]
   Genes: SLC16A8 or SLC16A6 or SLC16A7 or SLC16A3 or SLC16A1 or SLC16A4 or SLC16A5
   Evidence: PMID 12739169 Closed in the default model.

73. MAR05992
   AKG [extracellular] + 3 Na+ [extracellular] -> AKG [cytosol] + 3 Na+ [cytosol]
   Genes: SLC13A3
   Evidence: PMID 12739168, 12915942 Closed in the default model.

74. MAR06023
   AKG [cytosol] + formate [extracellular] -> AKG [extracellular] + formate [cytosol]
   Genes: SLC16A8 or SLC16A6 or SLC16A7 or SLC16A3 or SLC16A1 or SLC16A4 or SLC16A5
   Evidence: PMID 12739169 Closed in the default model.

75. MAR06029
   (R)-3-hydroxybutanoate [cytosol] + AKG [extracellular] -> (R)-3-hydroxybutanoate [extracellular] + AKG [cytosol]
   Genes: SLC16A8 or SLC16A6 or SLC16A7 or SLC16A3 or SLC16A1 or SLC16A4 or SLC16A5
   Evidence: PMID 12739169 Closed in the default model.

76. MAR06024
   AKG [cytosol] + propanoate [extracellular] -> AKG [extracellular] + propanoate [cytosol]
   Genes: SLC16A8 or SLC16A6 or SLC16A7 or SLC16A3 or SLC16A1 or SLC16A4 or SLC16A5
   Evidence: PMID 12739169 Closed in the default model.

77. MAR06030
   2-hydroxybutyrate [cytosol] + AKG [extracellular] -> 2-hydroxybutyrate [extracellular] + AKG [cytosol]
   Genes: SLC16A8 or SLC16A6 or SLC16A7 or SLC16A3 or SLC16A1 or SLC16A4 or SLC16A5
   Evidence: PMID 12739169 Closed in the default model.

78. MAR06026
   AKG [cytosol] + L-lactate [extracellular] -> AKG [extracellular] + L-lactate [cytosol]
   Genes: SLC16A8 or SLC16A6 or SLC16A7 or SLC16A3 or SLC16A1 or SLC16A4 or SLC16A5
   Evidence: PMID 12739169 Closed in the default model.

79. Transport of Kynurenic Acid
   AKG [cytosol] + 4-hydroxy-2-quinolinecarboxylic acid [extracellular] <-> 4-hydroxy-2-quinolinecarboxylic acid [cytosol] + AKG [extracellular]
   Genes: SLC22A8 or SLC22A6

80. Transport of 2-Oxoadipate by Alpha-Ketoglutarate Antiport, EC 3.1.1.4
   2-oxoadipate [cytosol] + AKG [extracellular] -> AKG [cytosol] + 2-oxoadipate [extracellular] Closed in the default model.

81. MAR06028
   AKG [cytosol] + retinoate [extracellular] -> AKG [extracellular] + retinoate [cytosol]
   Genes: SLC16A8 or SLC16A6 or SLC16A7 or SLC16A3 or SLC16A1 or SLC16A4 or SLC16A5
   Evidence: PMID 12739169 Closed in the default model.

82. Transport of Homovanillate by Oat3
   AKG [extracellular] + homovanillate [cytosol] <-> AKG [cytosol] + homovanillate [extracellular]
   Genes: SLC22A8
   Evidence: PMID 11967025, 12679720, 21865262

83. MAR09623
   AKG [cytosol] + dehydroepiandrosterone sulfate [extracellular] -> AKG [extracellular] + dehydroepiandrosterone sulfate [cytosol]
   Genes: SLC22A7 or SLC22A11 Closed in the default model.

84. Transport of 3-Hydroxy-Glutarate, Extracellular, Antiport
   AKG [extracellular] + 3-Hydroxy-Glutarate [cytosol] <-> AKG [cytosol] + 3-Hydroxy-Glutarate [extracellular]
   Genes: SLC22A8

85. MAR09624
   AKG [cytosol] + estrone 3-sulfate [extracellular] -> AKG [extracellular] + estrone 3-sulfate [cytosol]
   Genes: SLC22A7 or SLC22A11 Closed in the default model.

86. Transport of 2-Hydroxy-Glutarate, Extracellular, Antiport
   AKG [extracellular] + 2-Hydroxy-Glutarate [cytosol] -> AKG [cytosol] + 2-Hydroxy-Glutarate [extracellular]
   Genes: SLC22A8 Closed in the default model.

87. MAR04851
   AKG [cytosol] + succinate [mitochondria] <-> AKG [mitochondria] + succinate [cytosol]
   Genes: SLC25A10
   Evidence: PMID 14598172, 17173541, 18406340, 10585886, 4424886, 4441366, 5099217, 8329439

88. MAR04852
   AKG [cytosol] + malate [mitochondria] <-> AKG [mitochondria] + malate [cytosol]
   Genes: SLC25A11
   Evidence: PMID 14598172, 17173541, 18406340, 10585886, 4424886, 4441366, 5099217, 8329439

89. MAR06286
   AKG [mitochondria] + citrate [cytosol] + H+ [cytosol] -> AKG [cytosol] + citrate [mitochondria] + H+ [mitochondria]
   Genes: SLC25A1
   Evidence: PMID 14598172

90. MAR06330
   AKG [cytosol] + Pi [mitochondria] -> AKG [mitochondria] + Pi [cytosol]
   Genes: SLC25A10
   Evidence: PMID 14598172, 10585886, 4424886, 4441366, 5099217, 8329439

91. MAR06289
   AKG [mitochondria] + H+ [cytosol] + isocitrate [cytosol] -> AKG [cytosol] + H+ [mitochondria] + isocitrate [mitochondria]
   Genes: SLC25A1
   Evidence: PMID 14598172

92. MAR00713
   AKG [cytosol] + isocitrate [peroxisome] -> AKG [peroxisome] + isocitrate [cytosol]
   Genes: HIF1A
   Evidence: PMID 16919238, 14598172, 18406340, 8132483, 16919238, 17173541

93. MAR07797
   AKG [cytosol] <-> AKG [peroxisome]

94. MAR04972
   citrate [cytosol] + isocitrate [mitochondria] <-> citrate [mitochondria] + isocitrate [cytosol]
   Genes: SLC25A1
   Evidence: PMID 14598172

95. MAR04964
   citrate [mitochondria] + H+ [mitochondria] + malate [cytosol] -> citrate [cytosol] + H+ [cytosol] + malate [mitochondria]
   Genes: SLC25A1
   Evidence: PMID 14598172, 18406340, 8132483, 16919238, 17173541

96. MAR04971
   citrate [mitochondria] + PEP [cytosol] <-> citrate [cytosol] + PEP [mitochondria]
   Genes: SLC25A1
   Evidence: PMID 14598172

97. MAR06276
   cis-aconitate [cytosol] + citrate [mitochondria] <-> cis-aconitate [mitochondria] + citrate [cytosol]
   Genes: SLC25A1
   Evidence: PMID 14598172

98. MAR06277
   cis-aconitate [cytosol] + isocitrate [mitochondria] <-> cis-aconitate [mitochondria] + isocitrate [cytosol]
   Genes: SLC25A1
   Evidence: PMID 14598172

99. MAR06298
   cis-aconitate [mitochondria] + PEP [cytosol] <-> cis-aconitate [cytosol] + PEP [mitochondria]
   Genes: SLC25A1
   Evidence: PMID 14598172

100. MAR06293
   AKG [mitochondria] + cis-aconitate [cytosol] + H+ [cytosol] -> AKG [cytosol] + cis-aconitate [mitochondria] + H+ [mitochondria]
   Genes: SLC25A1
   Evidence: PMID 14598172

101. Mitochondrial Carrier (Mc) Tcdb:2.A.29.7.2
   AKG [cytosol] + isocitrate [mitochondria] <-> AKG [mitochondria] + isocitrate [cytosol]
   Genes: SLC25A1
   Evidence: PMID 14598172, 16919238, 17173541, 18406340, 8132483

102. Mitochondrial Carrier (Mc) Tcdb:2.A.29.7.2
   AKG [cytosol] + citrate [mitochondria] <-> AKG [mitochondria] + citrate [cytosol]
   Genes: SLC25A1
   Evidence: PMID 14598172, 16919238, 17173541, 18406340, 8132483

103. Mitochondrial Carrier (Mc) Tcdb:2.A.29.7.2
   AKG [cytosol] + cis-aconitate [mitochondria] <-> AKG [mitochondria] + cis-aconitate [cytosol]
   Genes: SLC25A1
   Evidence: PMID 14598172, 16919238, 17173541, 18406340, 8132483

104. MAR06294
   cis-aconitate [cytosol] + H+ [cytosol] + succinate [mitochondria] -> cis-aconitate [mitochondria] + H+ [mitochondria] + succinate [cytosol]
   Genes: SLC25A1
   Evidence: PMID 14598172

105. Mitochondrial Carrier (Mc) Tcdb:2.A.29.7.2
   cis-aconitate [mitochondria] + succinate [cytosol] <-> cis-aconitate [cytosol] + succinate [mitochondria]
   Genes: SLC25A1
   Evidence: PMID 14598172, 16919238, 17173541, 18406340, 8132483

106. MAR06295
   cis-aconitate [cytosol] + H+ [cytosol] + malate [mitochondria] -> cis-aconitate [mitochondria] + H+ [mitochondria] + malate [cytosol]
   Genes: SLC25A1
   Evidence: PMID 14598172

107. Mitochondrial Carrier (Mc) Tcdb:2.A.29.7.2
   cis-aconitate [mitochondria] + malate [cytosol] <-> cis-aconitate [cytosol] + malate [mitochondria]
   Genes: SLC25A1
   Evidence: PMID 14598172, 16919238, 17173541, 18406340, 8132483

108. MAR06296
   cis-aconitate [cytosol] + H+ [cytosol] + oxalate [mitochondria] -> cis-aconitate [mitochondria] + H+ [mitochondria] + oxalate [cytosol]
   Genes: SLC25A1
   Evidence: PMID 14598172

109. Mitochondrial Carrier (Mc) Tcdb:2.A.29.7.2
   cis-aconitate [mitochondria] + oxalate [cytosol] <-> cis-aconitate [cytosol] + oxalate [mitochondria]
   Genes: SLC25A1
   Evidence: PMID 14598172, 16919238, 17173541, 18406340, 8132483

110. Transport of Cis-Aconitate, Extracellular
   cis-aconitate [cytosol] + 3 Na+ [cytosol] -> 3 Na+ [extracellular] + cis-aconitate [extracellular] Closed in the default model.

111. MAR06288
   citrate [cytosol] + H+ [cytosol] + oxalate [mitochondria] -> citrate [mitochondria] + H+ [mitochondria] + oxalate [cytosol]
   Genes: SLC25A1
   Evidence: PMID 14598172

112. MAR04957
   citrate [mitochondria] -> citrate [cytosol] Closed in the default model.

113. MAR06287
   citrate [cytosol] + H+ [cytosol] + succinate [mitochondria] -> citrate [mitochondria] + H+ [mitochondria] + succinate [cytosol]
   Genes: SLC25A1
   Evidence: PMID 14598172

114. Citrate Transport, Mitochondrial, EC 4.2.1.56
   citrate [cytosol] + malate [mitochondria] <-> citrate [mitochondria] + malate [cytosol]
   Genes: SLC25A1
   Evidence: PMID 14598172

115. Mitochondrial Carrier (Mc) Tcdb:2.A.29.7.2
   citrate [cytosol] + succinate [mitochondria] <-> citrate [mitochondria] + succinate [cytosol]
   Genes: SLC25A1
   Evidence: PMID 14598172, 16919238, 17173541, 18406340, 8132483

116. Mitochondrial Carrier (Mc) Tcdb:2.A.29.7.2
   citrate [mitochondria] + oxalate [cytosol] <-> citrate [cytosol] + oxalate [mitochondria]
   Genes: SLC25A1
   Evidence: PMID 14598172, 16919238, 17173541, 18406340, 8132483

117. MAR06292
   H+ [cytosol] + isocitrate [cytosol] + oxalate [mitochondria] -> H+ [mitochondria] + isocitrate [mitochondria] + oxalate [cytosol]
   Genes: SLC25A1
   Evidence: PMID 14598172

118. MAR06297
   isocitrate [mitochondria] + PEP [cytosol] <-> isocitrate [cytosol] + PEP [mitochondria]
   Genes: SLC25A1
   Evidence: PMID 14598172

119. MAR06290
   H+ [cytosol] + isocitrate [cytosol] + succinate [mitochondria] -> H+ [mitochondria] + isocitrate [mitochondria] + succinate [cytosol]
   Genes: SLC25A1
   Evidence: PMID 14598172

120. Mitochondrial Carrier (Mc) Tcdb:2.A.29.7.2
   isocitrate [mitochondria] + malate [cytosol] <-> isocitrate [cytosol] + malate [mitochondria]
   Genes: SLC25A1
   Evidence: PMID 14598172, 16919238, 17173541, 18406340, 8132483

121. MAR06291
   H+ [cytosol] + isocitrate [cytosol] + malate [mitochondria] -> H+ [mitochondria] + isocitrate [mitochondria] + malate [cytosol]
   Genes: SLC25A1
   Evidence: PMID 14598172

122. Mitochondrial Carrier (Mc) Tcdb:2.A.29.7.2
   isocitrate [mitochondria] + succinate [cytosol] <-> isocitrate [cytosol] + succinate [mitochondria]
   Genes: SLC25A1
   Evidence: PMID 14598172, 16919238, 17173541, 18406340, 8132483

123. MAR06986
   isocitrate [cytosol] <-> isocitrate [peroxisome]

124. Mitochondrial Carrier (Mc) Tcdb:2.A.29.7.2
   isocitrate [mitochondria] + oxalate [cytosol] <-> isocitrate [cytosol] + oxalate [mitochondria]
   Genes: SLC25A1
   Evidence: PMID 14598172, 16919238, 17173541, 18406340, 8132483

125. Transport of Isocitrate
   isocitrate [extracellular] <-> isocitrate [cytosol]

126. MAR04854
   fumarate [cytosol] + succinate [mitochondria] <-> fumarate [mitochondria] + succinate [cytosol]
   Genes: SLC25A10
   Evidence: PMID 14598172, 17173541, 18406340, 10585886, 4424886, 4441366, 5099217, 8329439

127. MAR04855
   fumarate [cytosol] + malate [mitochondria] <-> fumarate [mitochondria] + malate [cytosol]
   Genes: SLC25A11
   Evidence: PMID 14598172, 17173541, 18406340, 10585886, 4424886, 4441366, 5099217, 8329439

128. MAR06521
   fumarate [cytosol] + thiosulfate [mitochondria] <-> fumarate [mitochondria] + thiosulfate [cytosol]
   Genes: SLC25A10

129. MAR08741
   fumarate [cytosol] + sulfite [mitochondria] <-> fumarate [mitochondria] + sulfite [cytosol]
   Genes: SLC25A10

130. MAR08742
   fumarate [cytosol] + sulfate [mitochondria] <-> fumarate [mitochondria] + sulfate [cytosol]
   Genes: SLC25A10

131. MAR01913
   2 ATP [cytosol] + 2 H2O [cytosol] + sulfate [cytosol] -> 2 ADP [cytosol] + 2 H+ [cytosol] + 2 Pi [cytosol] + sulfate [extracellular]
   Evidence: PMID 15297262 Closed in the default model.

132. MAR01914
   HCO3- [cytosol] + sulfate [extracellular] -> HCO3- [extracellular] + sulfate [cytosol]
   Genes: SLC26A3 or SLC26A8 or SLC26A1 or SLC26A7 or SLC26A2 or SLC26A9 or SLC26A11
   Evidence: PMID 12759755 Closed in the default model.

133. MAR06071
   glutathionyl-leukotriene C4 [cytosol] + HCO3- [cytosol] + taurolithocholate [extracellular] <-> glutathionyl-leukotriene C4 [extracellular] + HCO3- [extracellular] + taurolithocholate [cytosol]
   Genes: SLCO1A2 and SLCO1B3
   Evidence: PMID 11076394, 11076396, 14579113

134. MAR06074
   glutathionyl-leukotriene C4 [cytosol] + glycolithocholate [extracellular] + HCO3- [cytosol] <-> glutathionyl-leukotriene C4 [extracellular] + glycolithocholate [cytosol] + HCO3- [extracellular]
   Genes: SLCO1A2 and SLCO1B3
   Evidence: PMID 11076394, 11076396, 14579113

135. MAR06083
   glutathionyl-leukotriene C4 [cytosol] + glycoursodeoxycholate [extracellular] + HCO3- [cytosol] <-> glutathionyl-leukotriene C4 [extracellular] + glycoursodeoxycholate [cytosol] + HCO3- [extracellular]
   Genes: SLCO1A2 and SLCO1B3
   Evidence: PMID 11076394, 11076396, 14579113

136. MAR06086
   glutathionyl-leukotriene C4 [cytosol] + HCO3- [cytosol] + sulfoglycolithocholate [extracellular] <-> glutathionyl-leukotriene C4 [extracellular] + HCO3- [extracellular] + sulfoglycolithocholate [cytosol]
   Genes: SLCO1A2 and SLCO1B3
   Evidence: PMID 11076394, 11076396, 14579113

137. MAR06092
   glutathionyl-leukotriene C4 [cytosol] + HCO3- [cytosol] + sulfochenodeoxycholate [extracellular] <-> glutathionyl-leukotriene C4 [extracellular] + HCO3- [extracellular] + sulfochenodeoxycholate [cytosol]
   Genes: SLCO1A2 and SLCO1B3
   Evidence: PMID 11076394, 11076396, 14579113

138. MAR06130
   estrone 3-sulfate [extracellular] + glutathionyl-leukotriene C4 [cytosol] + HCO3- [cytosol] <-> estrone 3-sulfate [cytosol] + glutathionyl-leukotriene C4 [extracellular] + HCO3- [extracellular]
   Genes: SLCO1B1
   Evidence: PMID 14579113, 11076396

139. MAR07944
   estrone 3-sulfate [cytosol] -> estrone 3-sulfate [endoplasmic reticulum] Closed in the default model.

140. Estrone-Sulphate Transport by ABCa11
   ATP [cytosol] + estrone 3-sulfate [cytosol] + H2O [cytosol] -> ADP [cytosol] + estrone 3-sulfate [extracellular] + H+ [cytosol] + Pi [cytosol]
   Genes: ABCC11 Closed in the default model.

141. MAR06129
   estrone 3-sulfate [extracellular] + HCO3- [cytosol] -> estrone 3-sulfate [cytosol] + HCO3- [extracellular]
   Genes: SLCO1A2 or SLCO4A1 or SLCO1B3 or SLCO1B1 or SLCO2B1 or SLCO1C1 or SLCO3A1 Closed in the default model.

142. MAR06118
   HCO3- [cytosol] + reverse triiodthyronine [extracellular] + S-glutathionyl-2-4-dinitrobenzene [cytosol] <-> HCO3- [extracellular] + reverse triiodthyronine [cytosol] + S-glutathionyl-2-4-dinitrobenzene [extracellular]
   Genes: SLCO1A2 and SLCO1B3
   Evidence: PMID 14579113, 11076396

143. MAR06134
   dehydroepiandrosterone sulfate [extracellular] + HCO3- [cytosol] + S-glutathionyl-2-4-dinitrobenzene [cytosol] <-> dehydroepiandrosterone sulfate [cytosol] + HCO3- [extracellular] + S-glutathionyl-2-4-dinitrobenzene [extracellular]
   Genes: SLCO1B1
   Evidence: PMID 14579113, 11076396

144. MAR07951
   dehydroepiandrosterone sulfate [cytosol] -> dehydroepiandrosterone sulfate [endoplasmic reticulum] Closed in the default model.

145. Dhea Transport by ABCa11
   ATP [cytosol] + dehydroepiandrosterone sulfate [cytosol] + H2O [cytosol] -> ADP [cytosol] + dehydroepiandrosterone sulfate [extracellular] + H+ [cytosol] + Pi [cytosol]
   Genes: ABCC11 Closed in the default model.

146. MAR06133
   dehydroepiandrosterone sulfate [extracellular] + glutathionyl-leukotriene C4 [cytosol] + HCO3- [cytosol] -> dehydroepiandrosterone sulfate [cytosol] + glutathionyl-leukotriene C4 [extracellular] + HCO3- [extracellular]
   Genes: SLCO1B1
   Evidence: PMID 14579113, 11076396 Closed in the default model.

147. MAR06142
   20-hydroxy-arachidonate [cytosol] + glutathionyl-leukotriene C4 [extracellular] + HCO3- [extracellular] -> 20-hydroxy-arachidonate [extracellular] + glutathionyl-leukotriene C4 [cytosol] + HCO3- [cytosol]
   Genes: SLCO1B1
   Evidence: PMID 14579113, 11076396 Closed in the default model.

148. MAR01898
   glutathionyl-leukotriene C4 [cytosol] + HCO3- [cytosol] + noradrenaline [extracellular] -> glutathionyl-leukotriene C4 [extracellular] + HCO3- [extracellular] + noradrenaline [cytosol]
   Genes: SLC7A9 or SLCO1A2 or SLCO1B3
   Evidence: PMID 14579113 Closed in the default model.

149. MAR06143
   20-hydroxy-arachidonate [cytosol] + HCO3- [extracellular] + S-glutathionyl-2-4-dinitrobenzene [extracellular] -> 20-hydroxy-arachidonate [extracellular] + HCO3- [cytosol] + S-glutathionyl-2-4-dinitrobenzene [cytosol]
   Genes: SLCO1B1
   Evidence: PMID 14579113, 11076396 Closed in the default model.

150. MAR01878
   HCO3- [cytosol] + taurocholate [extracellular] -> HCO3- [extracellular] + taurocholate [cytosol]
   Genes: SLCO1A2 or SLCO4A1 or SLCO1B3 or SLCO1B1 Closed in the default model.

151. MAR06144
   20-hydroxy-arachidonate [cytosol] + HCO3- [extracellular] + S-glutathionyl-ethacrynic acid [extracellular] -> 20-hydroxy-arachidonate [extracellular] + HCO3- [cytosol] + S-glutathionyl-ethacrynic acid [cytosol]
   Genes: SLCO1B1
   Evidence: PMID 14579113, 11076396 Closed in the default model.

152. MAR01899
   HCO3- [cytosol] + noradrenaline [extracellular] + S-glutathionyl-2-4-dinitrobenzene [cytosol] -> HCO3- [extracellular] + noradrenaline [cytosol] + S-glutathionyl-2-4-dinitrobenzene [extracellular]
   Genes: SLC7A9 or SLCO1A2 or SLCO1B3
   Evidence: PMID 14579113 Closed in the default model.

153. MAR06186
   HCO3- [cytosol] + prostaglandin D2 [extracellular] + S-glutathionyl-ethacrynic acid [cytosol] <-> HCO3- [extracellular] + prostaglandin D2 [cytosol] + S-glutathionyl-ethacrynic acid [extracellular]
   Genes: SLCO1B1
   Evidence: PMID 14579113, 11076396

154. MAR06224
   GSH [cytosol] + HCO3- [cytosol] + prostaglandin A1 [extracellular] <-> GSH [extracellular] + HCO3- [extracellular] + prostaglandin A1 [cytosol]
   Genes: SLCO2A1
   Evidence: PMID 11076394, 11076396, 14579113

155. MAR06236
   GSH [cytosol] + HCO3- [cytosol] + prostaglandin F2alpha [extracellular] <-> GSH [extracellular] + HCO3- [extracellular] + prostaglandin F2alpha [cytosol]
   Genes: SLCO2A1
   Evidence: PMID 11076394, 11076396, 14579113

156. Bicarbonate Transport (HCl/ (Hcl/NaHCO3 Exchange)
   chloride [cytosol] + H+ [cytosol] + HCO3- [extracellular] + Na+ [extracellular] <-> chloride [extracellular] + H+ [extracellular] + HCO3- [cytosol] + Na+ [cytosol]
   Genes: SLC4A8 or SLC4A10
   Evidence: PMID 14722772

157. MAR04956
   2 chloride [extracellular] + K+ [extracellular] + Na+ [extracellular] -> 2 chloride [cytosol] + K+ [cytosol] + Na+ [cytosol]
   Genes: SLC12A2 or SLC12A1
   Evidence: PMID 12739168, 8640224

158. MAR05990
   chloride [cytosol] + K+ [cytosol] -> chloride [extracellular] + K+ [extracellular]
   Genes: SLC12A7 or SLC12A4 or SLC12A5 or SLC12A6
   Evidence: PMID 12739168, 8663127

159. MAR05454
   chloride [extracellular] + 2 Na+ [extracellular] + taurine [extracellular] -> chloride [cytosol] + 2 Na+ [cytosol] + taurine [cytosol]
   Genes: SLC6A6
   Evidence: PMID 12719981

160. Betaine Transport by Bgt
   betaine [extracellular] + chloride [extracellular] + Na+ [extracellular] <-> betaine [cytosol] + chloride [cytosol] + Na+ [cytosol]
   Genes: SLC6A12

161. MAR08890
   betaine [cytosol] -> betaine [mitochondria] Closed in the default model.

162. Transport of L-Cysteate, Taurine Transport System
   chloride [extracellular] + 2 Na+ [extracellular] + L-cysteate [extracellular] <-> chloride [cytosol] + L-cysteate [cytosol] + 2 Na+ [cytosol]
   Evidence: PMID 4716833

163. 2-Methylbutyrylglycine Transport, Extracellular
   chloride [cytosol] + 3 Na+ [cytosol] + 2-methylbutyrylglycine [cytosol] -> chloride [extracellular] + 3 Na+ [extracellular] + 2-methylbutyrylglycine [extracellular]
   Genes: SLC6A5
   Evidence: PMID 16899062, 2345678, 15817498, 12719981 Closed in the default model.

164. MAR05455
   chloride [extracellular] + glycine [extracellular] + 2 Na+ [extracellular] -> chloride [cytosol] + glycine [cytosol] + 2 Na+ [cytosol]
   Genes: SLC6A9 or SLC6A14
   Evidence: PMID 12719981 Closed in the default model.

165. 3-Methyl-Crotonyl-Glycine Transport, Extracellular
   chloride [cytosol] + 3 Na+ [cytosol] + 3-methylcrotonoylglycine [cytosol] -> chloride [extracellular] + 3 Na+ [extracellular] + 3-methylcrotonoylglycine [extracellular]
   Genes: SLC6A5
   Evidence: PMID 20649585, 12719981 Closed in the default model.

166. MAR05457
   chloride [extracellular] + glycine [extracellular] + 3 Na+ [extracellular] -> chloride [cytosol] + glycine [cytosol] + 3 Na+ [cytosol]
   Genes: SLC6A5 Closed in the default model.